KBase model GCF_000021885.1, a genome-scale metabolic model of Glaesserella parasuis SH0165: subsystems with one or two reactions
The model file names no subsystems; reactions are grouped by the subsystem or pathway that their identifiers have in BiGG, VMH, KEGG or MetaCyc, so a group may be only a fragment of its pathway.

S-adenosyl-L-methionine cycle I
- S-Ribosylhomocysteine => Homocysteine + 4-5-dihydroxy-2-3-pentanedione in the cytosol. S-ribosylhomocysteine lyase (EC 4.4.1.21), encoded by HAPS_RS00320.

glycerol-3-phosphate to cytochrome bo oxidase electron transfer
- Glycerol-3-phosphate + Ubiquinone-8 => Glycerone-phosphate + Ubiquinol-8 in the cytosol. sn-glycerol 3-phosphate:ubiquinone-8 oxidoreductase (EC 1.1.5.3, 1.1.99.5), encoded by HAPS_RS06390 and HAPS_RS06385.
- Glycerol-3-phosphate + 2-Demethylmenaquinone 8 => Glycerone-phosphate + 2-Demethylmenaquinol 8 in the cytosol. anaerobic glycerol-3-phosphate dehydrogenase (EC 1.1.5.3, 1.1.99.5), encoded by HAPS_RS06390 and HAPS_RS06385.

superpathway of (Kdo)2-lipid A biosynthesis
- D-Arabinose5-phosphate <=> D-Ribulose5-phosphate in the cytosol. D-arabinose-5-phosphate aldose-ketose-isomerase (EC 5.3.1.13), encoded by HAPS_RS10400.

(aminomethyl)phosphonate degradation
- H2O + PPi => 2 Phosphate + H+ in the cytosol. diphosphate phosphohydrolase (EC 3.6.1.1), encoded by HAPS_RS06415.

Cysteine Metabolism
- H2S2O3 + O-Acetyl-L-serine + trdrd => Acetate + H+ + Sulfite + L-Cysteine + trdox in the cytosol. O3-acetyl-L-serine:thiosulfate 2-amino-2-carboxyethyltransferase (reducing, L-cysteine-forming) (EC 2.5.1.47, 2.5.1.49), encoded by HAPS_RS06540.

Taurine and hypotaurine metabolism
- ATP + Acetate <=> ADP + Acetylphosphate in the cytosol. ATP:acetate phosphotransferase (EC 2.7.2.1, 2.7.2.15), encoded by HAPS_RS01945.
- Phosphate + Acetyl-CoA <=> CoA + Acetylphosphate in the cytosol. acetyl-CoA:phosphate acetyltransferase (EC 2.3.1.8), encoded by HAPS_RS01950.

Transport, Vacuolar
- H2O [cytosol] => H2O [extracellular space]. H2Ot5, no gene assigned.
- L-Lysine [cytosol] + H+ [extracellular space] <=> L-Lysine [extracellular space] + H+ [cytosol]. L-lysine transport out via proton antiport reversible, encoded by HAPS_RS03190.

Purine and Pyrimidine Biosynthesis
- S-Dihydroorotate + Menaquinone 8 => Orotate + Menaquinol 8 in the cytosol. dihydroorotic acid (menaquinone-8) (EC 1.3.3.1), encoded by HAPS_RS09895.

Transport, Outer Membrane Porin
- Nicotinamide ribonucleotide [extracellular space] <=> Nicotinamide ribonucleotide [cytosol]. NMN permease, encoded by HAPS_RS10315.
- K+ [extracellular space] <=> K+ [cytosol]. Potassium uptake (EC 1.A.1.-.-), encoded by HAPS_RS01915.

Teichoic acid biosynthesis
- Isopentenyldiphosphate + all-trans-Hexaprenyl diphosphate => PPi + H+ + all-trans-Heptaprenyl diphosphate in the cytosol. trans-hexaprenyltranstransferase (EC 2.5.1.-, 2.5.1.30), encoded by HAPS_RS04155.

superpathway of phospholipid biosynthesis I (bacteria)
- Glycerol-3-phosphate + strcoa => CoA + 1-octadecanoyl-sn-glycerol 3-phosphate in the cytosol. acyl-CoA:sn-glycerol-3-phosphate 1-O-acyltransferase (EC 2.3.1.15), encoded by HAPS_RS00090 or (HAPS_RS06285 and HAPS_RS07375).

Carbon fixation in photosynthetic organisms
- Sedoheptulose 1,7-bisphosphate <=> Glycerone-phosphate + D-Erythrose4-phosphate in the cytosol. Sedoheptulose 1,7-bisphosphate D-glyceraldehyde-3-phosphate-lyase (EC 4.1.2.-, 4.1.2.13), encoded by HAPS_RS10355.
- D-fructose-6-phosphate + Glyceraldehyde3-phosphate <=> D-Xylulose5-phosphate + D-Erythrose4-phosphate in the cytosol. D-Fructose 6-phosphate:D-glyceraldehyde-3-phosphate glycolaldehyde transferase (EC 2.2.1.1), encoded by HAPS_RS04740.

Peptidoglycan Metabolism
- ATP + NH3 + Undecaprenyl-diphospho-N-acetylmuramoyl-(N-acetylglucosamine)-L-alanyl-D-glutamyl-L-lysyl-D-alanyl-D-alanine => ADP + Phosphate + H+ + Undecaprenyl-diphospho-N-acetylmuramoyl-(N-acetylglucosamine)-L-alanyl-D-glutaminyl-L-lysyl-D-alanyl-D-alanine in the cytosol. Undecaprenyl-diphospho-N-acetylmuramoyl-(N-acetylglucosamine)- (EC 6.3.1.2), encoded by HAPS_RS07925.

Lipoic acid metabolism
- ATP + Lipoate <=> PPi + Lipoyl-AMP in the cytosol. ATP:lipoate adenylyltransferase (EC 2.7.7.63), encoded by HAPS_RS05310.

Sulfur metabolism
- HCN + H2S2O3 <=> H+ + Sulfite + Thiocyanate in the cytosol. thiosulfate:cyanide sulfurtranserase (EC 2.8.1.1), encoded by HAPS_RS06625.

superoxide radicals degradation
- 2 H+ + 2 O2- => O2 + H2O2 in the cytosol. Superoxide:superoxide oxidoreductase (EC 1.15.1.1), encoded by HAPS_RS03975 or HAPS_RS03685.

choline-O-sulfate degradation
- H2O + Choline sulfate => Sulfate + H+ + Choline in the cytosol. Choline sulfate sulfohydrolase (EC 3.1.6.6), encoded by HAPS_RS08775.

Nitrogen metabolism
- H+ + H2CO3 <=> H2O + CO2 in the cytosol. carbonate hydro-lyase (carbon-dioxide-forming) (EC 4.2.1.1), encoded by HAPS_RS08055.
- 2 H2O + NH3 + 6 Cytochrome c3+ <=> 8 H+ + Nitrite + 6 Cytochrome c2+ in the cytosol. ammonia:ferricytochrome-c oxidoreductase (EC 1.7.2.2), encoded by HAPS_RS05280.

Citric Acid Cycle
- Fumarate + Menaquinol 8 <=> Succinate + Menaquinone 8 in the cytosol. fumarate reductase (EC 1.3.99.1), encoded by HAPS_RS00025 or (HAPS_RS00040 and HAPS_RS00035) or (HAPS_RS00025 and HAPS_RS00030).
- Fumarate + 2-Demethylmenaquinol 8 <=> Succinate + 2-Demethylmenaquinone 8 in the cytosol. fumarate reductase (EC 1.3.99.1), encoded by HAPS_RS00025 or (HAPS_RS00040 and HAPS_RS00035) or (HAPS_RS00025 and HAPS_RS00030).

Polyketide sugar unit biosynthesis
- 2-Oxoglutarate + dTDP-4-amino-4,6-dideoxy-D-glucose <=> L-Glutamate + dTDP-4-oxo-6-deoxy-D-glucose in the cytosol. dTDP-4-amino-4,6-dideoxy-D-glucose:2-oxoglutarate aminotransferase (EC 2.6.1.33), encoded by HAPS_RS10510.

rubber biosynthesis
- Isopentenyldiphosphate + Farnesyldiphosphate => PPi + H+ + trans,trans,cis-Geranylgeranyl diphosphate in the cytosol. Farnesyl diphosphate:Isopentenyl diphosphate farnesyl cistransferase (EC 2.5.1.-), encoded by HAPS_RS06140.

Lipid A-core biosynthesis (E. coli K-12)
- 3 H+ + kdo2-lipid a + ADP-L-glycero-D-manno-heptose => ADP + heptosyl-kdo2-lipidA in the cytosol. heptosyltransferase I (LPS core synthesis) (EC 2.4.-.-), no gene assigned.
- ADP-L-glycero-D-manno-heptose + heptosyl-kdo2-lipidA <=> ADP + heptosyl-heptosyl-kdo2-lipidA in the cytosol. heptosyltransferase II (LPS core synthesis) (EC 2.-.-.-), encoded by HAPS_RS04135 and HAPS_RS06200 and HAPS_RS04745.

Phenylalanine metabolism
- NAD + 4 H+ + (3S)-3-Hydroxyadipyl-CoA <=> NADH + 3-Oxoadipyl-CoA in the cytosol. (S)-3-hydroxyacyl-CoA:NAD+ oxidoreductase (EC 1.1.1.157, 1.1.1.35), encoded by HAPS_RS03300.
- 2-Oxoglutarate + L-Phenylalanine <=> L-Glutamate + Phenylpyruvate in the cytosol. L-Phenylalanine:2-oxoglutarate aminotransferase (EC 2.6.1.1, 2.6.1.5, 2.6.1.57), encoded by HAPS_RS01740 and HAPS_RS01750.

heterolactic fermentation
- NAD + 6-Phospho-D-gluconate <=> NADH + CO2 + D-Ribulose5-phosphate in the cytosol. rxn11040 (EC 1.1.1.343, 1.1.1.44), encoded by HAPS_RS04065.

ATP biosynthesis
- ADP [cytosol] + Phosphate [cytosol] + 4 H+ [extracellular space] <=> H2O [cytosol] + ATP [cytosol] + 3 H+ [cytosol]. F(1)-ATPase (EC 3.6.3.14, 7.1.2.2), encoded by HAPS_RS07885 and HAPS_RS07875 and HAPS_RS07880 and HAPS_RS07850 and HAPS_RS07890 and HAPS_RS07870.

D-Alanine metabolism
- L-Alanine <=> D-Alanine in the cytosol. alanine racemase (EC 5.1.1.1), encoded by HAPS_RS08020.
- ATP + 2 D-Alanine => ADP + Phosphate + H+ + Ala-Ala in the cytosol. D-AlanineD-Alanine ligase (ADP-forming) (EC 6.3.2.4), no gene assigned.

Butanoate metabolism
- ATP + CoA + Acetoacetate => PPi + AMP + H+ + Acetoacetyl-CoA in the cytosol. Acetoacetate:CoA ligase (AMP-forming) (EC 6.2.1.16), encoded by HAPS_RS08230 and HAPS_RS01090.

superpathway of methylglyoxal degradation
- D-Lactate + Ubiquinone-8 => Pyruvate + Ubiquinol-8 in the cytosol. D-lactate dehydrogenase (EC 1.1.-.-, 1.1.2.4, 1.1.5.-), encoded by HAPS_RS09110 and HAPS_RS10280.

aerobic respiration I (cytochrome c)
- NADH + H+ + Ubiquinone-8 => NAD + Ubiquinol-8 in the cytosol. dihydronicotinamide adenine dinucleotide-coenzyme Q reductase (EC 1.6.5.2, 1.6.5.3, 1.6.5.9), encoded by HAPS_RS08085.
- Succinate + Ubiquinone-8 <=> Fumarate + Ubiquinol-8 in the cytosol. fumarate reductase complex (i.e. FRD, involved in anaerobic respiration, repressed in aerobic respiration) (EC 1.3.5.1, 1.3.99.1), encoded by HAPS_RS00025 or (HAPS_RS00040 and HAPS_RS00035) or (HAPS_RS00025 and HAPS_RS00030).

ophiobolin F biosynthesis
- Isopentenyldiphosphate + Geranylgeranyl diphosphate => PPi + H+ + pendp in the cytosol. geranylgeranyl-diphosphate:isopentenyl-diphosphate transtransferase (EC 2.5.1.81), encoded by HAPS_RS04155.

Synthesis and degradation of ketone bodies
- NAD + (R)-3-Hydroxybutanoate <=> NADH + H+ + Acetoacetate in the cytosol. (R)-3-Hydroxybutanoate:NAD+ oxidoreductase (EC 1.1.1.30), encoded by HAPS_RS09065.

enterobacterial common antigen biosynthesis
- UDP-N-acetylglucosamine + Undecaprenylphosphate <=> UMP + Undecaprenyl diphospho N-acetyl-glucosamine in the cytosol. UDP-N-acetyl-D-glucosamine:undecaprenyl-phosphate N-acetyl-D-glucosamine phosphotransferase (EC 2.7.8.33), encoded by HAPS_RS08585.

Quinone Biosynthesis
- Isopentenyldiphosphate + pendp => PPi + H+ + all-trans-Hexaprenyl diphosphate in the cytosol. PPTT (EC 2.5.1.-, 2.5.1.33), encoded by HAPS_RS04155.

Selenocompound metabolism
- H2O + ATP + Selenide <=> Phosphate + AMP + 2 H+ + Selenophosphate in the cytosol. ATP:selenide, water phosphotransferase (EC 2.7.9.3), encoded by HAPS_RS03245.

Glycerolipid metabolism
- ATP + Glycerol <=> ADP + H+ + Glycerol-3-phosphate in the cytosol. ATP:glycerol 3-phosphotransferase (EC 2.7.1.30), encoded by HAPS_RS05130.

long-chain fatty acid activation
- ATP + CoA + ocdca => PPi + AMP + H+ + strcoa in the cytosol. acyl-coenzyme A ligase (EC 6.2.1.3), encoded by HAPS_RS08230 and HAPS_RS01090.
- ATP + CoA + Myristic acid => PPi + AMP + H+ + Myristoyl-CoA in the cytosol. acyl-coenzyme A ligase (EC 6.2.1.3), encoded by HAPS_RS08230 and HAPS_RS01090.

Methionine and cysteine metabolism
- Succinate + H+ + Cystathionine <=> L-Cysteine + O-Succinyl-L-homoserine in the cytosol. O-Succinyl-L-homoserine succinate-lyase (adding cysteine) (EC 2.5.1.48), encoded by HAPS_RS11035.

Valine, leucine, and isoleucine metabolism
- NAD + 3-Hydroxyisobutyrate <=> NADH + H+ + 3-Oxo-2-methylpropanoate in the cytosol. 3-Hydroxy-2-methylpropanoate:NAD+ oxidoreductase (EC 1.1.1.31), encoded by HAPS_RS03300.
- NAD + 2-Isopropylmalate => NADH + CO2 + 4MOP in the cytosol. 3-isopropylmalate dehydrogenase, no gene assigned.

Carbon fixation pathways in prokaryotes
- Fumarate + FADH2 => FAD + Succinate + H+ in the cytosol. Succinate:(acceptor) oxidoreductase (EC 1.3.99.1), encoded by (HAPS_RS00025 and HAPS_RS00030) or HAPS_RS00040 or HAPS_RS00035.

superpathway of cytosolic glycolysis (plants), pyruvate dehydrogenase and TCA cycle
- NAD + CoA + 2-Oxoglutarate <=> NADH + CO2 + Succinyl-CoA in the cytosol. 2-Oxoglutarate dehydrogenase complex (EC 1.2.1.M9, 1.2.4.2, 1.8.1.4), encoded by HAPS_RS03195 or HAPS_RS03200.

Channel-type facilitator
- H+ [extracellular space] + K+ [cytosol] <=> H+ [cytosol] + K+ [extracellular space]. potassium transport out via proton antiport (EC 2.A.37.-.-), encoded by HAPS_RS09345 or HAPS_RS09290.

Inositol Metabolism
- H2O + DKDI => H+ + DKH in the cytosol. rxn03931 (EC 3.7.1.-), encoded by HAPS_RS07445.

Nucleotide Metabolism
- AMP + Triphosphate <=> ADP + PPi in the cytosol. adenylate kinase (Inorganic triphosphate), encoded by HAPS_RS11065.

superpathway of histidine, purine, and pyrimidine biosynthesis
- S-Dihydroorotate + Ubiquinone-8 => Orotate + Ubiquinol-8 in the cytosol. (S)-dihydroorotate:quinone oxidoreductase (EC 1.3.3.1, 1.3.5.2), encoded by HAPS_RS09895.

sedoheptulose bisphosphate bypass
- ATP + Sedoheptulose7-phosphate <=> ADP + H+ + Sedoheptulose 1,7-bisphosphate in the cytosol. ATP:Sedoheptulose 7-phosphate 1-phosphotransferase (EC 2.7.1.11), encoded by HAPS_RS10630.

pentose phosphate pathway (oxidative branch) I
- NADP + D-glucose-6-phosphate <=> NADPH + H+ + 6-phospho-D-glucono-1-5-lactone in the cytosol. D-glucose-6-phosphate:NADP+ 1-oxidoreductase (EC 1.1.1.363, 1.1.1.49), encoded by HAPS_RS04090.

Transport, periplasmatic
- Phosphoenolpyruvate [cytosol] + CELB [extracellular space] <=> Pyruvate [cytosol] + cellobiose 6-phoshate [cytosol]. cellobiose transport via PEP:Pyr PTS, encoded by HAPS_RS07460.

Fatty acid activation
- ATP + CoA + octadecenoate => PPi + AMP + Octadecenoyl-CoA in the cytosol. fatty-acid--CoA ligase (octadecenoate), encoded by HAPS_RS08230 and HAPS_RS01090.

Threonine and Lysine Metabolism
- NADPH + NH3 + 2 H+ + tetrahydrodipicolinate => NADP + meso-2,6-Diaminopimelate in the cytosol. diaminopimelate dehydrogenase, no gene assigned.

superpathway of chorismate metabolism
- 1-4-Dihydroxy-2-naphthoate + Farnesylfarnesylgeraniol => CO2 + PPi + 2-Demethylmenaquinol 8 in the cytosol. 1,4-dihydroxy-2-naphthoate octaprenyltransferase (EC 2.5.1.74), no gene assigned.
- H2O + GTP => Formate + H+ + 7,8-Dihydroneopterin 3'-triphosphate in the cytosol. GTP 7,8-8,9-dihydrolase (EC 3.5.4.16), no gene assigned.

Lipids
- 12 NADPH + Acetyl-CoA + 17 H+ + 6 Malonyl-CoA => 5 H2O + 12 NADP + 7 CoA + 6 CO2 + Myristic acid in the cytosol. b-ketoacyl synthetase (n-C14:0), no gene assigned.

Fatty acid synthesis
- 16 NADPH + 15 H+ + Acetoacetyl-ACP + 7 Malonyl-acyl-carrierprotein- => 8 H2O + 16 NADP + 7 CO2 + 7 ACP + Octadecanoyl-ACP in the cytosol. Fatty acid biosynthesis (n-C18:0), no gene assigned.

L-leucine degradation I
- NAD + CoA + 4MOP => NADH + CO2 + Isovaleryl-CoA in the cytosol. 4-methyl-2-oxopentanoate:NAD+ oxidoreductase (CoA-mehtylpropanoylating) (EC 1.2.1.25), no gene assigned.

L-lysine biosynthesis I
- Pyruvate + L-Aspartate4-semialdehyde => 2 H2O + H+ + Dihydrodipicolinate in the cytosol. L-Aspartate-4-semialdehyde hydro-lyase (adding pyruvate and cyclizing) (EC 4.2.1.52), no gene assigned.